One subsystem of iCre1355_mixo (FarukEfe/McMasterU-iGEM-2025-Modelling), a genome-scale metabolic model of Chlamydomonas reinhardtii: 14 reactions and 12 genes.

- GDP-D-mannose <-> GDP-L-galactose in the cytosol. GDP-mannose 3,5-epimerase, encoded by Cre01.g019250.t1.2.
- GDP-L-gulose <-> GDP-L-galactose in the cytosol. GDP-mannose 3,5-epimerase, encoded by Cre01.g019250.t1.2.
- GDP-L-galactose + Phosphate -> alpha-D-Galactose 1-phosphate + GDP + H+ in the cytosol. GDP-L-galactose phosphorylase, encoded by Cre13.g588150.t1.2.
- alpha-D-Galactose 1-phosphate + H2O -> D-Galactose + Phosphate in the cytosol. L-galactose-1-phosphate phosphohydrolase, encoded by Cre06.g278202.t1.1.
- D-Galactose + NAD+ -> L-Galactono-1,4-lactone + NADH + H+ in the cytosol. L-galactose:NAD+ 1-oxidoreductase (EC 1.1.1.21), encoded by Cre14.g630400.t1.2.
- GDP-D-mannose <-> GDP-L-gulose in the cytosol. GDP-mannose 3,5-epimerase, encoded by Cre01.g019250.t1.2.
- UDP-D-glucuronate + H2O -> UDP + D-Glucuronate + H+ in the cytosol. UDP-glucuronate glucuronohydrolase, encoded by Cre07.g322884.t1.2 or Cre07.g322884.t2.1.
- L-Galactono-1,4-lactone + 2 Ferricytochrome c -> Ascorbate + 2 Ferrocytochrome c + 3 H+ in the mitochondria. L-Galactono-1,4-lactone:ferricytochrome-c oxidoreductase, encoded by Cre13.g567100.t1.1.
- NAD+ + 2 Ascorbate + H+ <-> NADH + 2 Monodehydroascorbate in the mitochondria. NADH:monodehydroascorbate oxidoreductase, encoded by Cre17.g712100.t1.2.
- 2 Monodehydroascorbate <-> Dehydroascorbate + Ascorbate + 2 H+ in the mitochondria. Monodehydroascorbate lyase, no gene assigned.
- Ascorbate + 2 Ferricytochrome c -> Dehydroascorbate + 2 Ferrocytochrome c + 2 H+ in the mitochondria. Ascorbate:ferricytochrome-c oxidoreductase, encoded by Cre13.g567100.t1.1.
- Ascorbate + Hydrogen peroxide -> Dehydroascorbate + 2 H2O in the mitochondria. L-ascorbate:hydrogen-peroxide oxidoreductase, encoded by Cre02.g087700.t1.2 or Cre06.g285150.t1.2.
- O2 + 2 Ascorbate -> 2 Dehydroascorbate + 2 H2O in the thylakoid Lumen. L-ascorbate:oxygen oxidoreductase (EC 1.10.3.3), encoded by Cre01.g031500.t1.2.
- Dehydroascorbate + 2 Reduced glutathione -> Oxidized glutathione + Ascorbate in the thylakoid Lumen. glutathione:dehydroascorbate oxidoreductase (EC 1.8.5.1), encoded by Cre10.g456750.t1.2.

Genes: Cre01.g019250.t1.2, Cre17.g712100.t1.2, Cre01.g031500.t1.2, Cre10.g456750.t1.2, Cre07.g322884.t1.2, Cre07.g322884.t2.1, Cre13.g588150.t1.2, Cre06.g278202.t1.1, Cre14.g630400.t1.2, Cre13.g567100.t1.1, Cre02.g087700.t1.2, Cre06.g285150.t1.2

Subsystem: Ascorbate and aldarate metabolism